One subsystem of Gut microbiome atlas model msp_0023, a genome-scale metabolic model of Bacteroides caccae (metagenomic species pangenome msp_0023): 11 reactions.
The model file names no subsystems; reactions are grouped by the subsystem or pathway that their identifiers have in BiGG, VMH, KEGG or MetaCyc, so a group may be only a fragment of its pathway.

reaction | equation | compartment | EC | gene rule | PMID
GTP 7,8-8,9-dihydrolase (pyrophosphate-forming) | 3 H2O + GTP => PPi + Formate + H+ + 2,5-Diamino-6-(5'-phosphoribosylamino)-4-pyrimidineone | cytosol | 3.5.4.25 | - | -
2,5-Diamino-6-hydroxy-4-(5-phosphoribosylamino)-pyrimidine | H2O + H+ + 2,5-Diamino-6-(5'-phosphoribosylamino)-4-pyrimidineone => NH3 + 5-Amino-6--5-phosphoribosylaminouracil | cytosol | 3.5.4.26 | - | -
5-amino-6-(5-phosphoribitylamino)uracil:NADP+ 1'-oxidoreductase | NADPH + H+ + 5-Amino-6--5-phosphoribosylaminouracil => NADP + 5-Amino-6--5-phosphoribitylaminouracil | cytosol | 1.1.1.193 | - | -
pyrimidine phosphatase | H2O + 5-Amino-6--5-phosphoribitylaminouracil => Phosphate + H+ + 4--1-D-Ribitylamino-5-aminouracil | cytosol | 3.1.3.- | - | -
6,7-Dimethyl-8-(1-D-ribityl)lumazine:6,7-dimethyl-8-(1-D-ribityl) | 4--1-D-Ribitylamino-5-aminouracil + 3-4-dihydroxy-2-butanone4-phosphate <=> 2 H2O + Phosphate + H+ + 6-7-Dimethyl-8--1-D-ribityllumazine | cytosol | 2.5.1.9 | - | -
6,7-Dimethyl-8-(1-D-ribityl)lumazine:6,7-dimethyl-8-(1-D-ribityl) | 2 6-7-Dimethyl-8--1-D-ribityllumazine => Riboflavin + 4--1-D-Ribitylamino-5-aminouracil | cytosol | 2.5.1.9 | - | -
ATP:riboflavin 5'-phosphotransferase | ATP + Riboflavin => ADP + FMN | cytosol | 2.7.1.26 | - | -
FAD nucleotidohydrolase | AMP + FMN => H2O + FAD | cytosol | 3.6.1.9, 3.6.1.18 | - | -
ATP:FMN adenylyltransferase | ATP + FMN => PPi + FAD | cytosol | 2.7.7.2 | - | -
Riboflavin-5-phosphate phosphohydrolase (acid optimum) | H2O + FMN => Phosphate + H+ + Riboflavin | cytosol | 3.1.3.2 | - | -
3,4-Dihydroxy-2-butanone 4-phosphate synthase | D-Ribulose5-phosphate => Formate + H+ + 3-4-dihydroxy-2-butanone4-phosphate | cytosol | 4.1.99.12 | - | -

Subsystem: Riboflavin metabolism